# Cardiolipin Biosynthesis CL(a-13:0/i-22:0/i-12:0/i-14:0) (SMP0048593, PW049500)

Organism: Homo sapiens
Category: Disease

## Summary
Cardiolipin (CL) is an important component of the inner mitochondrial membrane where it constitutes about 20% of the total lipid composition. It is essential for the optimal function of numerous enzymes that are involved in mitochondrial energy metabolism. (Wikipedia) Cardiolipin biosynthesis occurs mainly in the mitochondria, but there also exists an alternative synthesis route for CDP-diacylglycerol that takes place in the endoplasmic reticulum. This second route may supplement this pathway. All membrane-localized enzymes are coloured dark green in the image. First, dihydroxyacetone phosphate (or glycerone phosphate) from glycolysis is used by the cytosolic enzyme glycerol-3-phosphate dehydrogenase [NAD(+)] to synthesize sn-glycerol 3-phosphate. Second, the mitochondrial outer membrane enzyme glycerol-3-phosphate acyltransferase esterifies an acyl-group to the sn-1 position of sn-glycerol 3-phosphate to form 1-acyl-sn-glycerol 3-phosphate (lysophosphatidic acid or LPA). Third, the enzyme 1-acyl-sn-glycerol-3-phosphate acyltransferase converts LPA into phosphatidic acid (PA or 1,2-diacyl-sn-glycerol 3-phosphate) by esterifying an acyl-group to the sn-2 position of the glycerol backbone. PA is then transferred to the inner mitochondrial membrane to continue cardiolipin synthesis. Fourth, magnesium-dependent phosphatidate cytidylyltransferase catalyzes the conversion of PA into CDP-diacylglycerol. Fifth, CDP-diacylglycerol--glycerol-3-phosphate 3-phosphatidyltransferase synthesizes phosphatidylglycerophosphate (PGP). Sixth, phosphatidylglycerophosphatase and protein-tyrosine phosphatase dephosphorylates PGP to form phosphatidylglycerol (PG). Last, cardiolipin synthase catalyzes the synthesis of cardiolipin by transferring a phosphatidyl group from a second CDP-diacylglycerol to PG. It requires a divalent metal cation cofactor. Newly synthesized cardiolipins undergo remodeling, a process carried out by the enzyme tafazzin. A mutated tafazzin gene disrupts this post-synthetic remodeling and causes Barth syndrome (BTHS), an X-linked human disease (PMID: 16973164). BTHS patients seem to lack acyl specificity and consequently, many potential cardiolipin species can exist (PMID: 16226238).

## Reactions
1. NADH + Dihydroxyacetone phosphate + Hydrogen Ion => NAD + Glycerol 3-phosphate; enzyme: Glycerol-3-phosphate dehydrogenase [NAD(+)], cytoplasmic (GPD1)
2. Anteisotridecanoyl-CoA + Glycerol 3-phosphate => Coenzyme A + LPA(a-13:0/0:0); enzyme: Glycerol-3-phosphate acyltransferase 1, mitochondrial (GPAM)
3. LPA(a-13:0/0:0) + Isodocosanoyl-CoA => Coenzyme A + PA(a-13:0/i-22:0); enzyme: 1-acyl-sn-glycerol-3-phosphate acyltransferase epsilon (AGPAT5)
4. Cytidine triphosphate + PA(a-13:0/i-22:0) => CDP-DG(a-13:0/i-22:0) + Pyrophosphate; enzyme: Phosphatidate cytidylyltransferase 2 (CDS2); EC 2.7.7.41
5. CDP-DG(a-13:0/i-22:0) + Glycerol 3-phosphate => PGP(a-13:0/i-22:0) + Cytidine monophosphate; enzyme: CDP-diacylglycerol--glycerol-3-phosphate 3-phosphatidyltransferase, mitochondrial (PGS1); EC 2.7.8.5
6. PGP(a-13:0/i-22:0) + Water => PG(a-13:0/i-22:0) + Phosphate; enzyme: Phosphatidylglycerophosphatase and protein-tyrosine phosphatase 1 (PTPMT1)
7. PG(a-13:0/i-22:0) + CDP-DG(i-12:0/i-14:0) => Cytidine monophosphate + CL(a-13:0/i-22:0/i-12:0/i-14:0); enzyme: Cardiolipin synthase (CRLS1)

## Linked pathways
Glycolysis via Dihydroxyacetone phosphate

## Proteins
Phosphatidate cytidylyltransferase 2 (CDS2, O95674); Cardiolipin synthase (CRLS1, Q9UJA2); CDP-diacylglycerol--glycerol-3-phosphate 3-phosphatidyltransferase, mitochondrial (PGS1, Q32NB8); Glycerol-3-phosphate acyltransferase 1, mitochondrial (GPAM, Q9HCL2); Glycerol-3-phosphate dehydrogenase [NAD(+)], cytoplasmic (GPD1, P21695); Phosphatidylglycerophosphatase and protein-tyrosine phosphatase 1 (PTPMT1, Q8WUK0); 1-acyl-sn-glycerol-3-phosphate acyltransferase epsilon (AGPAT5, Q9NUQ2)

## Metabolites
Anteisotridecanoyl-CoA; CDP-DG(a-13:0/i-22:0); CDP-DG(i-12:0/i-14:0); CL(a-13:0/i-22:0/i-12:0/i-14:0); Coenzyme A; Cytidine monophosphate; Cytidine triphosphate; Dihydroxyacetone phosphate; Glycerol 3-phosphate; Hydrogen Ion; Isodocosanoyl-CoA; LPA(a-13:0/0:0); NAD; NADH; PA(a-13:0/i-22:0); PG(a-13:0/i-22:0); PGP(a-13:0/i-22:0); Phosphate; Pyrophosphate; Water

## References
PMID 16678169, PMID 21173190, PMID 22409430, PMID 18238778, PMID 16460752, PMID 24549054, PMID 7772607, PMID 14702039, PMID 17974005